One subsystem of Path2Models BMID000000140239, a genome-scale metabolic model of Pseudomonas fluorescens (strain Pf-5 / ATCC BAA-477): 10 reactions and 14 genes.
The model assigns no subsystems; reactions are grouped by the KEGG pathway of their KEGG reaction, so a group may be only a fragment of its pathway. Arrows are two-way because the pipeline did not curate directions.

1. Hydrogen selenide:NADP+ oxidoreductase, EC 1.8.1.2, 1.8.1.9
   2 H(+) + 3 H2O + 3 NADP(+) + hydrogen selenide ⇌ 5 H(+) + selenous acid + 3 NADPH  (intracellular)
   Genes: PFL_0945 or PFL_3881

2. ATP:selenide, water phosphotransferase, EC 2.7.9.3
   H2O + ATP + hydrogen selenide ⇌ H(+) + selenophosphate + AMP + phosphate  (intracellular)
   Genes: PFL_2278

3. Selenomethionine methanethiol-lyase (deaminating), EC 4.4.1.1, 4.4.1.11
   NH4(+) + 2-oxobutanoate + methylselenol ⇌ L-selenomethionine + H2O  (intracellular)
   Genes: PFL_3514

4. Selenomethionine:tRNAMet ligase (AMP-forming), EC 6.1.1.10
   diphosphate(3-) + AMP + Sem-tRNA(Met) ⇌ L-selenomethionine + ATP + tRNA(Met)  (intracellular)
   Genes: PFL_4844

5. 5-methyltetrahydropteroyltri-L-glutamate:L-selenohomocysteine Se-methyltransferase, EC 2.1.1.13, 2.1.1.14
   5 H(+) + L-selenomethionine + tetrahydropteroyltri-L-glutamate(4-) ⇌ 5 H(+) + selenohomocysteine + 5-methyltetrahydropteroyltri-L-glutamate(4-)  (intracellular)
   Genes: PFL_2404 or PFL_3511 or PFL_3662

6. Selenocystathionine L-homocysteine-lyase (deaminating), EC 4.4.1.8
   2 H(+) + NH4(+) + pyruvate + selenohomocysteine ⇌ 2 H(+) + L-selenocystathionine + H2O  (intracellular)
   Genes: PFL_3470

7. O-phosphorylhomoserine:selenocysteine Se-(3-amino-3-carboxypropyl)transferase, EC 2.5.1.-, 2.5.1.48
   H(+) + O-phosphonato-L-homoserine(2-) + L-selenocysteine zwitterion ⇌ H(+) + L-selenocystathionine + phosphate  (intracellular)
   Genes: PFL_3814

8. O4-succinyl-L-homoserine:L-selenocysteine Se-(3-amino-3-carboxypropyl)transferase, EC 2.5.1.48
   H(+) + L-selenocystathionine + succinate(2-) ⇌ L-selenocysteine zwitterion + O-succinyl-L-homoserinate(1-)  (intracellular)
   Genes: PFL_3814

9. ATP:selenate adenylyltransferase, EC 2.7.7.4
   2 H(+) + selenic acid + ATP ⇌ 2 H(+) + diphosphate(3-) + adenosine 5'-phosphoselenate  (intracellular)
   Genes: PFL_0935 or PFL_0936 or PFL_5480 or PFL_5482

10. methaneselenol:NADP+ oxidoreductase, EC 1.8.1.9
   2 H2O + 2 NADP(+) + methylselenol ⇌ 2 H(+) + Methylselenic acid + 2 NADPH  (intracellular)
   Genes: PFL_0945 or PFL_3881

Subsystem: Selenocompound metabolism